One subsystem of AGORA2 Escherichia coli 6 0172, a genome-scale metabolic model of Escherichia coli 6 0172, version 2.01: 3 reactions and 2 genes.

- CoA + 3-Oxoadipyl-CoA -> Acetyl-CoA + Succinyl-CoA in the cytosol. 3-oxoadipyl-CoA thiolase (EC 2.3.1.174), no gene assigned.
- cis-1,2-dihydroxycyclohexa-3,5-diene-1-carboxylate + NAD+ -> Catechol + CO2 + H+ + NADH in the cytosol. 1,2-dihydrodihydroxybenzoate dehydrogenase (EC 1.3.1.25), encoded by WP_000347633.1.
- Benzoylformate + H+ <-> Benzaldehyde + CO2 in the cytosol. benzoylformate carboxy-lyase, encoded by BC30_RS12860.

Genes: WP_000347633.1, BC30_RS12860

Subsystem: Benzoate degradation